Histidine metabolism in Homo sapiens
Subsystem of blankName (saracardoso/Metabolic_Models), a genome-scale metabolic model of Homo sapiens. It holds 15 reactions and 45 genes.

- 5-formiminotetrahydrofolate + glutamate → H+ + N-formimino-L-glutamate + THF in the cytosol. MAR04658 (EC 2.1.2.5), encoded by FTCD. PMID 10773664, 13672973, 14697341, 15272307, 7050870, 9677387. KEGG R02287; MetaNetX MNXR100281. Closed in the default model.
- 4-aminobutyrate + ATP + histidine → AMP + H+ + homocarnosine + PPi in the cytosol. Formation of homocarnosine (EC 6.3.2.11), encoded by CARNS1. PMID 448355, 487087. KEGG R01991; MetaNetX MNXR105344. Closed in the default model.
- H2O + homocarnosine → 4-aminobutyrate + histidine in the cytosol. Hydrolysis of homocarnosine (EC 3.4.13.18, 3.4.13.20), encoded by CNDP2 or CNDP1. PMID 2334521, 4026801. KEGG R01992; MetaNetX MNXR95133. Closed in the default model.
- H+ + histidine → CO2 + histamine in the cytosol. MAR04428 (EC 4.1.1.22, 4.1.1.28), encoded by DDC or HDC. PMID 11513473, 6778871. KEGG R01167; MetaNetX MNXR100581. Closed in the default model.
- histamine + SAM → H+ + N-methylhistamine + SAH in the cytosol. MAR04429 (EC 2.1.1.8), encoded by HNMT. Rhea 19302, 19301; KEGG R02155; MetaNetX MNXR104271.
- H2O + N-methylhistamine + O2 → H+ + H2O2 + methylimidazole-acetaldehyde + NH3 in the cytosol. MAR04430 (EC 1.4.3.4), encoded by AOC1 or MAOB or AOC3 or AOC2 or MAOA. KEGG R04674; MetaNetX MNXR101554, MNXR109037.
- H2O + methylimidazole-acetaldehyde + NAD+ → 2 H+ + methylimidazoleacetic acid + NADH in the cytosol. MAR04431 (EC 1.2.1.5), encoded by ALDH3B1 or ALDH3A1 or ALDH3B2 or ALDH1A3. KEGG R04996; MetaNetX MNXR101326, MNXR109276.
- H2O + histamine + O2 → H+ + H2O2 + imidazole-4-acetaldehyde + NH3 in the cytosol. MAR08783 (EC 1.4.3.6, 1.4.3.21, 1.4.3.22), encoded by AOC1 or AOC3 or AOC2. KEGG R02150; MetaNetX MNXR95850.
- H2O + imidazole-4-acetaldehyde + NAD+ → 2 H+ + imidazole-4-acetate + NADH in the cytosol. MAR08784 (EC 1.2.1.3), encoded by ALDH3A2 or ALDH2 or ALDH1B1 or ALDH9A1 or ALDH7A1. Rhea 31060, 31059; KEGG R04065; MetaNetX MNXR95745.
- histidine → H+ + NH3 + urocanate in the cytosol. MAR04437 (EC 4.3.1.3), encoded by HAL. PMID 9432011. Rhea 21233, 21232; KEGG R01168; MetaNetX MNXR100639.
- H2O + urocanate → 4-imidazolone-5-propanoate in the cytosol. MAR04712 (EC 4.2.1.49), encoded by UROC1. PMID 14702039. KEGG R02914; MetaNetX MNXR105150. Closed in the default model.
- 4-imidazolone-5-propanoate + H2O → H+ + N-formimino-L-glutamate in the cytosol. MAR04660 (EC 3.5.2.7), encoded by AMDHD1. PMID 13739526, 13914653. KEGG R02288; MetaNetX MNXR100896. Closed in the default model.
- histidine + SAM ⇌ H+ + SAH + 3-Methylhistidine in the cytosol. Formation of Methyl-Histidine (EC 2.1.1.-), no gene assigned. PMID 21962087.
- acetyl-CoA + S-[2-carboxy-1-(1H-imidazol-4-yl)ethyl]-L-cysteine → CoA + H+ + N-acetyl-S-[2-carboxy-1-(1H-imidazol-4-yl)ethyl]-L-cysteine in the cytosol. MAR05338 (EC 2.3.1.199), encoded by ELOVL5 or ELOVL1 or ELOVL4 or ELOVL3 or ELOVL7 or ELOVL6 or ELOVL2. PMID 8898873, 11669511. MetaNetX MNXR103988. Closed in the default model.
- H2O + N-acetyl-S-[2-carboxy-1-(1H-imidazol-4-yl)ethyl]-L-cysteine → acetate + S-[2-carboxy-1-(1H-imidazol-4-yl)ethyl]-L-cysteine in the cytosol. MAR05339 (EC 3.5.1.-), encoded by SIRT2 or SIRT6 or ACER3 or SIRT1 or SIRT5 or OARD1 or ACY3 or MACROD1 or NAAA or SIRT3 or NTAQ1 or NTAN1 or MACROD2 or SIRT7. PMID 11669511, 8898873. Closed in the default model.